Cofactor and Prosthetic Group Biosynthesis in Acaricomes phytoseiuli DSM 14247
Subsystem of EMBL GEMs Acaricomes phytoseiuli DSM 14247, a genome-scale metabolic model of Acaricomes phytoseiuli DSM 14247. It holds 108 reactions and 89 genes.
The model file names no subsystems; reactions are grouped by the subsystem or pathway that their identifiers have in BiGG, VMH, KEGG or MetaCyc, so a group may be only a fragment of its pathway.

reaction | equation | compartment | EC | gene rule | PMID
ADCL: 4-aminobenzoate synthase | 4-amino-4-deoxychorismate => 4-Aminobenzoate + H+ + Pyruvate | cytosol | 4.1.3.38 | WP_018135257.1 or WP_018135686.1 | -
DHPS2: Dihydropteroate synthase | 4-Aminobenzoate + 6-hydroxymethyl-dihydropterin pyrophosphate => Dihydropteroate + Diphosphate | cytosol | 2.5.1.15 | WP_018134271.1 | -
DHFS: Dihydrofolate synthase | ATP + Dihydropteroate + L-Glutamate => ADP + 7,8-Dihydrofolate + H+ + Phosphate | cytosol | 6.3.2.17 | WP_018135816.1 | -
DHFR: Dihydrofolate reductase | 7,8-Dihydrofolate + H+ + Nicotinamide adenine dinucleotide phosphate - reduced <=> Nicotinamide adenine dinucleotide phosphate + 5,6,7,8-Tetrahydrofolate | cytosol | 1.5.1.3 | WP_018134598.1 | -
DXPS: 1-deoxy-D-xylulose 5-phosphate synthase | Glyceraldehyde 3-phosphate + H+ + Pyruvate => CO2 + 1-deoxy-D-xylulose 5-phosphate | cytosol | 2.2.1.7 | WP_018134417.1 | -
DXPRIi: 1-deoxy-D-xylulose reductoisomerase | 1-deoxy-D-xylulose 5-phosphate + H+ + Nicotinamide adenine dinucleotide phosphate - reduced => 2-C-methyl-D-erythritol 4-phosphate + Nicotinamide adenine dinucleotide phosphate | cytosol | 1.1.1.267 | WP_018135507.1 | -
MEPCT: 2-C-methyl-D-erythritol 4-phosphate cytidylyltransferase | 2-C-methyl-D-erythritol 4-phosphate + CTP + H+ => 4-(cytidine 5'-diphospho)-2-C-methyl-D-erythritol + Diphosphate | cytosol | 2.7.7.60 | WP_018133900.1 | -
CDPMEK: 4-(cytidine 5'-diphospho)-2-C-methyl-D-erythritol kinase | 4-(cytidine 5'-diphospho)-2-C-methyl-D-erythritol + ATP => 2-phospho-4-(cytidine 5'-diphospho)-2-C-methyl-D-erythritol + ADP + H+ | cytosol | 2.7.1.148 | WP_051064489.1 | -
MECDPS: 2-C-methyl-D-erythritol 2,4-cyclodiphosphate synthase | 2-phospho-4-(cytidine 5'-diphospho)-2-C-methyl-D-erythritol => 2-C-methyl-D-erythritol 2,4-cyclodiphosphate + CMP | cytosol | 4.6.1.12 | WP_026174497.1 | -
MECDPDH2: 2C-methyl-D-erythritol 2,4 cyclodiphosphate dehydratase | 2-C-methyl-D-erythritol 2,4-cyclodiphosphate + Nicotinamide adenine dinucleotide - reduced => 1-hydroxy-2-methyl-2-(E)-butenyl 4-diphosphate + H2O + Nicotinamide adenine dinucleotide | cytosol | - | WP_026174818.1 | -
DMPPS: 1-hydroxy-2-methyl-2-(E)-butenyl 4-diphosphate reductase (dmpp) | H+ + 1-hydroxy-2-methyl-2-(E)-butenyl 4-diphosphate + Nicotinamide adenine dinucleotide - reduced => Dimethylallyl diphosphate + H2O + Nicotinamide adenine dinucleotide | cytosol | 1.17.1.2 | WP_018135191.1 or WP_026174474.1 | -
DMATT: Dimethylallyltranstransferase | Dimethylallyl diphosphate + Isopentenyl diphosphate => Geranyl diphosphate + Diphosphate | cytosol | 2.5.1.1 | WP_018134662.1 or WP_018134967.1 | -
GRTT: Geranyltranstransferase | Geranyl diphosphate + Isopentenyl diphosphate => Farnesyl diphosphate + Diphosphate | cytosol | 2.5.1.10 | WP_018134662.1 or WP_018134935.1 | -
OCTDPS: Octaprenyl pyrophosphate synthase | Farnesyl diphosphate + 5 Isopentenyl diphosphate => All-trans-Octaprenyl diphosphate + 5 Diphosphate | cytosol | 2.5.1.90 | WP_018134662.1 | -
DHNAOT: 1,4-dihydroxy-2-naphthoate octaprenyltransferase | 1,4-Dihydroxy-2-naphthoate + All-trans-Octaprenyl diphosphate => 2-Demethylmenaquinone 8 + CO2 + H+ + Diphosphate | cytosol | - | WP_051064504.1 | -
AMMQT8_2: S-adenosylmethione:2-demethylmenaquinone methyltransferase | 2-Demethylmenaquinone 8 + S-Adenosyl-L-methionine => S-Adenosyl-L-homocysteine + H+ + Menaquinone 8 | cytosol | - | WP_018134524.1 | -
IPDPS: 1-hydroxy-2-methyl-2-(E)-butenyl 4-diphosphate reductase (ipdp) | H+ + 1-hydroxy-2-methyl-2-(E)-butenyl 4-diphosphate + Nicotinamide adenine dinucleotide - reduced => H2O + Isopentenyl diphosphate + Nicotinamide adenine dinucleotide | cytosol | 1.17.1.2 | WP_018135191.1 or WP_026174474.1 | -
PDX5PS: Pyridoxine 5'-phosphate synthase | 1-deoxy-D-xylulose 5-phosphate + Nicotinamide adenine dinucleotide + O-Phospho-4-hydroxy-L-threonine => CO2 + H+ + 2 H2O + Nicotinamide adenine dinucleotide - reduced + Pyridoxine 5'-phosphate + Phosphate | cytosol | - | - | -
PDX5POi: Pyridoxine 5'-phosphate oxidase | O2 + Pyridoxine 5'-phosphate => Hydrogen peroxide + Pyridoxal 5'-phosphate | cytosol | 1.4.3.5 | WP_018133745.1 | -
ALATA_D2: D-alanine transaminase | D-Alanine + Pyridoxal 5'-phosphate => Pyridoxamine 5'-phosphate + Pyruvate | cytosol | - | - | -
HYPOE: Hypothetical enyme | H2O + Pyridoxamine 5'-phosphate => Phosphate + Pyridoxamine | cytosol | 3.1.3.74 | WP_018135387.1 | -
PYDAMK: Pyridoxamine kinase | ATP + Pyridoxamine => ADP + H+ + Pyridoxamine 5'-phosphate | cytosol | 2.7.1.35 | - | -
PYAM5PO: Pyridoxamine 5'-phosphate oxidase | H2O + O2 + Pyridoxamine 5'-phosphate => Hydrogen peroxide + Ammonium + Pyridoxal 5'-phosphate | cytosol | 1.4.3.5 | WP_018133745.1 | -
THZPSN: Thiazole phosphate synthesis | ATP + L-Cysteine + 1-deoxy-D-xylulose 5-phosphate + L-Tyrosine => 4-Methyl-5-(2-phosphoethyl)-thiazole + L-Alanine + AMP + CO2 + H+ + H2O + Diphosphate + 4-Hydroxy-benzyl alcohol | cytosol | - | WP_018134447.1 or WP_018134448.1 or WP_083906541.1 | -
TMPPP: Thiamine-phosphate diphosphorylase | 2-Methyl-4-amino-5-hydroxymethylpyrimidine diphosphate + 4-Methyl-5-(2-phosphoethyl)-thiazole + H+ => Diphosphate + Thiamin monophosphate | cytosol | 2.5.1.3 | WP_018134446.1 | -
TMPK: Thiamine-phosphate kinase | ATP + Thiamin monophosphate => ADP + Thiamine diphosphate | cytosol | 2.7.4.16 | WP_018134722.1 | -
OXGDC2: 2-oxoglutarate decarboxylase | 2-Oxoglutarate + H+ + Thiamine diphosphate => CO2 + Succinate semialdehyde-thiamin diphosphate anion | cytosol | 4.1.1.71 | WP_018135044.1 | -
SHCHCS2: 2-succinyl-6-hydroxy-2,4-cyclohexadiene 1-carboxylate synthase | Isochorismate + Succinate semialdehyde-thiamin diphosphate anion => 2-Succinyl-6-hydroxy-2,4-cyclohexadiene-1-carboxylate + Pyruvate + Thiamine diphosphate | cytosol | - | WP_018135044.1 | -
SUCBZS: O-succinylbenzoate-CoA synthase | 2-Succinyl-6-hydroxy-2,4-cyclohexadiene-1-carboxylate => H2O + O-Succinylbenzoate | cytosol | 4.2.1.113 | WP_026174732.1 | -
SUCBZL: O-succinylbenzoate-CoA ligase | ATP + Coenzyme A + O-Succinylbenzoate => AMP + Diphosphate + O-Succinylbenzoyl-CoA | cytosol | 6.2.1.26 | WP_018135077.1 | -
NPHS: Naphthoate synthase | O-Succinylbenzoyl-CoA => Coenzyme A + 1,4-Dihydroxy-2-naphthoate | cytosol | 4.1.3.36 | WP_018135076.1 | -
AMMQLT8: S-adenosylmethione:2-demthylmenaquinole methyltransferase (menaquinone 8) | 2-Demethylmenaquinol 8 + S-Adenosyl-L-methionine => S-Adenosyl-L-homocysteine + H+ + Menaquinol 8 | cytosol | 2.1.1.163 | WP_018134524.1 | -
ASP1DC: Aspartate 1-decarboxylase | L-Aspartate + H+ => Beta-Alanine + CO2 | cytosol | 4.1.1.15 | WP_018134129.1 or WP_018135285.1 | -
PANTS: Pantothenate synthase | Beta-Alanine + ATP + (R)-Pantoate => AMP + H+ + (R)-Pantothenate + Diphosphate | cytosol | 6.3.2.1 | WP_018134278.1 | -
PNTK: Pantothenate kinase | ATP + (R)-Pantothenate => D-4'-Phosphopantothenate + ADP + H+ | cytosol | 2.7.1.33 | WP_018133965.1 | -
PPNCL2: Phosphopantothenate-cysteine ligase | D-4'-Phosphopantothenate + CTP + L-Cysteine => N-((R)-4-Phosphopantothenoyl)-L-cysteine + CMP + H+ + Diphosphate | cytosol | 6.3.2.5 | WP_018133656.1 or WP_018135666.1 | -
PPCDC: Phosphopantothenoylcysteine decarboxylase | N-((R)-4-Phosphopantothenoyl)-L-cysteine + H+ => CO2 + Pantetheine 4'-phosphate | cytosol | 4.1.1.36 | WP_018133656.1 or WP_018135666.1 | -
PTPATi: Pantetheine-phosphate adenylyltransferase | ATP + H+ + Pantetheine 4'-phosphate => Dephospho-CoA + Diphosphate | cytosol | 2.7.7.3 | WP_018134715.1 | -
DPCOAK: Dephospho-CoA kinase | ATP + Dephospho-CoA => ADP + Coenzyme A + H+ | cytosol | 2.7.1.24 | WP_018135192.1 | -
CPMPS: Cyclic pyranopterin monophosphate synthase | GTP + H2O => Cyclic pyranopterin monophosphate + Diphosphate | cytosol | 4.1.99.18 | WP_018135541.1 and WP_026174822.1 | -
MPTS: Molybdopterin synthase | Cyclic pyranopterin monophosphate + Cu2+ + 2 MoaD Protein with thiocarboxylate => 5 H+ + 2 MoaD Protein with carboxylate + Molybdopterin | cytosol | - | - | -
MPTSS: Molybdopterin synthase sulfurylase | ATP + H+ + MoaD Protein with carboxylate => MoaD Protein with bound AMP + Diphosphate | cytosol | - | - | -
MOADSUx: MoaD sulfuration (nadh, assumed) | IscS with bound sulfur + MoaD Protein with bound AMP + Nicotinamide adenine dinucleotide - reduced => AMP + IscS sulfur acceptor protein + MoaD Protein with thiocarboxylate + Nicotinamide adenine dinucleotide | cytosol | - | - | -
ICYSDS: ISC Cysteine desulfuration | L-Cysteine + IscS sulfur acceptor protein => L-Alanine + IscS with bound sulfur | cytosol | - | WP_018134493.1 | -
MPTAT: Molybdopterin adenylyltransferase | ATP + H+ + Molybdopterin => Adenylated molybdopterin + Diphosphate | cytosol | 2.7.7.75 | WP_018135546.1 | -
BMOCOS: Bis-molybdenum cofactor synthase | Molybdenum cofactor + Adenylated molybdopterin => AMP + Bis-molybdenum cofactor + Cu2+ | cytosol | - | WP_018134346.1 or WP_018135544.1 | -
BMOGDS1: Bis-molybdopterin guanine dinucleotide synthase (single GDP) | Bis-molybdenum cofactor + GTP + H+ => Bis-molybdopterin mono-guanine dinucleotide + Diphosphate | cytosol | - | - | -
BMOGDS2: Bis-molybdopterin guanine dinucleotide synthase | Bis-molybdopterin mono-guanine dinucleotide + GTP + H+ => Bis-molybdopterin guanine dinucleotide + Diphosphate | cytosol | - | - | -
MOCOS: Molybdenum cofactor synthase | 2 H+ + Molybdate + Adenylated molybdopterin => AMP + Cu2+ + H2O + Molybdenum cofactor | cytosol | - | WP_018134346.1 or WP_018135544.1 | -
DB4PS: 3,4-Dihydroxy-2-butanone-4-phosphate synthase | D-Ribulose 5-phosphate => 3,4-dihydroxy-2-butanone 4-phosphate + Formate + H+ | cytosol | 4.1.99.12 | WP_018135168.1 | -
RBFSa: Riboflavin synthase | 4-(1-D-Ribitylamino)-5-aminouracil + 3,4-dihydroxy-2-butanone 4-phosphate => 6,7-Dimethyl-8-(1-D-ribityl)lumazine + 2 H2O + Phosphate | cytosol | 2.5.1.78 | WP_018135166.1 and WP_018135169.1 | -
RBFSb: Riboflavin synthase | 2 6,7-Dimethyl-8-(1-D-ribityl)lumazine => 4-(1-D-Ribitylamino)-5-aminouracil + Riboflavin | cytosol | 2.5.1.9 | WP_018135166.1 and WP_018135169.1 | -
RBFK: Riboflavin kinase | ATP + Riboflavin => ADP + FMN + H+ | cytosol | 2.7.1.26 | WP_018135532.1 | -
FMNAT: FMN adenylyltransferase | ATP + FMN + H+ => Flavin adenine dinucleotide oxidized + Diphosphate | cytosol | 2.7.7.2 | WP_018135532.1 | -
FMNRx: FMN reductase | FMN + H+ + Nicotinamide adenine dinucleotide - reduced => Reduced FMN + Nicotinamide adenine dinucleotide | cytosol | 1.5.1.42 | WP_018133923.1 or WP_018134544.1 | -
FMNRx2: FMN reductase | FMN + H+ + Nicotinamide adenine dinucleotide phosphate - reduced => Reduced FMN + Nicotinamide adenine dinucleotide phosphate | cytosol | 1.5.1.39 | WP_018133923.1 | -
E4PD: Erythrose 4-phosphate dehydrogenase | D-Erythrose 4-phosphate + H2O + Nicotinamide adenine dinucleotide <=> 4-Phospho-D-erythronate + 2 H+ + Nicotinamide adenine dinucleotide - reduced | cytosol | 1.2.1.72 | - | -
PERD: Erythronate 4-phosphate (4per) dehydrogenase | 4-Phospho-D-erythronate + Nicotinamide adenine dinucleotide <=> H+ + Nicotinamide adenine dinucleotide - reduced + 2-Oxo-3-hydroxy-4-phosphobutanoate | cytosol | 1.1.1.290 | - | -
OHPBAT: O-Phospho-4-hydroxy-L-threonine:2-oxoglutarate aminotransferase | L-Glutamate + 2-Oxo-3-hydroxy-4-phosphobutanoate <=> 2-Oxoglutarate + O-Phospho-4-hydroxy-L-threonine | cytosol | 2.6.1.52 | WP_026174587.1 | -
4HTHRS: 4-Hydroxy-L-threonine synthase | H2O + O-Phospho-4-hydroxy-L-threonine => 4-Hydroxy-L-threonine + Phosphate | cytosol | 4.2.3.1 | WP_051064547.1 | -
4HTHRK: 4-Hydroxy-L-threonine kinase | 4-Hydroxy-L-threonine + ATP => ADP + H+ + O-Phospho-4-hydroxy-L-threonine | cytosol | 2.7.1 | - | -
GDPDPK: GDP diphosphokinase | ATP + GDP => AMP + H+ + Guanosine 3',5'-bis(diphosphate) | cytosol | 2.7.6.5 | - | -
PPGPPDP: Guanosine-3',5'-bis(diphosphate) 3'-diphosphatase | H2O + Guanosine 3',5'-bis(diphosphate) => GDP + Diphosphate | cytosol | 3.1.7.2 | WP_018134787.1 | -
GTHOr: Glutathione oxidoreductase | Oxidized glutathione + H+ + Nicotinamide adenine dinucleotide phosphate - reduced <=> 2 Reduced glutathione + Nicotinamide adenine dinucleotide phosphate | cytosol | 1.8.1.7 | WP_018134871.1 | -
GTHRDHpp: Glutathione hydralase (periplasmic) | Reduced glutathione + H2O => Cys-Gly + L-Glutamate | periplasm | 3.4.19, 3.4.19.13 | WP_083906627.1 | -
GTPCI: GTP cyclohydrolase I | GTP + H2O => 2-Amino-4-hydroxy-6-(erythro-1,2,3-trihydroxypropyl)dihydropteridine triphosphate + Formate + H+ | cytosol | 3.5.4.16 | WP_018134270.1 | -
DNTPPA: Dihydroneopterin triphosphate pyrophosphatase | 2-Amino-4-hydroxy-6-(erythro-1,2,3-trihydroxypropyl)dihydropteridine triphosphate + H2O => Dihydroneopterin monophosphate + H+ + Diphosphate | cytosol | 3.6.1.67 | WP_018133998.1 or WP_018134562.1 or WP_083906515.1 | -
DNMPPA: Dihydroneopterin monophosphate dephosphorylase | Dihydroneopterin monophosphate + H2O => Dihydroneopterin + Phosphate | cytosol | 3.6.1.- | WP_018133998.1 or WP_018134562.1 or WP_083906504.1 | -
DHNPA2r: Dihydroneopterin aldolase reversible | Dihydroneopterin <=> 6-hydroxymethyl dihydropterin + Glycolaldehyde | cytosol | 4.1.2.25 | WP_026174574.1 | -
HPPK2: 6-hydroxymethyl-dihydropterin pyrophosphokinase | 6-hydroxymethyl dihydropterin + ATP => 6-hydroxymethyl-dihydropterin pyrophosphate + AMP + H+ | cytosol | 2.7.6.3 | WP_018134273.1 | -
GTPCII2: GTP cyclohydrolase II (25drapp) | GTP + 3 H2O => 2,5-Diamino-6-(ribosylamino)-4-(3H)-pyrimidinone 5'-phosphate + Formate + 2 H+ + Diphosphate | cytosol | 3.5.4.25 | WP_018135168.1 | -
DHPPDA2: Diaminohydroxyphosphoribosylaminopryrimidine deaminase (25drapp) | 2,5-Diamino-6-(ribosylamino)-4-(3H)-pyrimidinone 5'-phosphate + H+ + H2O => 5-Amino-6-(5'-phosphoribosylamino)uracil + Ammonium | cytosol | 3.5.4.26 | WP_018135165.1 | -
APRAUR: 5-amino-6-(5-phosphoribosylamino)uracil reductase | 5-Amino-6-(5'-phosphoribosylamino)uracil + H+ + Nicotinamide adenine dinucleotide phosphate - reduced => 5-Amino-6-(5'-phosphoribitylamino)uracil + Nicotinamide adenine dinucleotide phosphate | cytosol | 1.1.1.193 | - | -
PMDPHT: Pyrimidine phosphatase | 5-Amino-6-(5'-phosphoribitylamino)uracil + H2O => 4-(1-D-Ribitylamino)-5-aminouracil + Phosphate | cytosol | 3.1.3.- | - | -
GTPDPK: GTP diphosphokinase | ATP + GTP => AMP + Guanosine 3'-diphosphate 5'-triphosphate + H+ | cytosol | 2.7.6.5 | WP_018135698.1 | -
GDPTPDP: Guanosine 3'-diphosphate 5'-triphosphate 3'-diphosphatase | Guanosine 3'-diphosphate 5'-triphosphate + H2O => GTP + Diphosphate | cytosol | 3.1.7.2 | WP_018134787.1 | -
HMPK1: Hydroxymethylpyrimidine kinase (ATP) | 4-Amino-5-hydroxymethyl-2-methylpyrimidine + ATP => 4-Amino-2-methyl-5-phosphomethylpyrimidine + ADP + H+ | cytosol | 2.7.1.49 | WP_018134543.1 or WP_018135811.1 | -
PMPK: Phosphomethylpyrimidine kinase | 4-Amino-2-methyl-5-phosphomethylpyrimidine + ATP => 2-Methyl-4-amino-5-hydroxymethylpyrimidine diphosphate + ADP | cytosol | 2.7.4.7 | WP_018134543.1 or WP_018135811.1 | -
ICHORS: Isochorismate synthase | Chorismate <=> Isochorismate | cytosol | 5.4.4.2 | WP_018134137.1 | -
ICHORT: Isochorismatase | H2O + Isochorismate => 2,3-Dihydro-2,3-dihydroxybenzoate + Pyruvate | cytosol | 3.3.2.1 | - | -
DHBD: 2,3-dihydro-2,3-dihydroxybenzoate dehydrogenase | 2,3-Dihydro-2,3-dihydroxybenzoate + Nicotinamide adenine dinucleotide <=> 2,3-Dihydroxybenzoate + H+ + Nicotinamide adenine dinucleotide - reduced | cytosol | 1.3.1.28 | WP_018135473.1 | -
DHBS: 2,3-dihydroxybenzoate adenylate synthase | 2,3-Dihydroxybenzoate + ATP + H+ => (2,3-Dihydroxybenzoyl)adenylate + Diphosphate | cytosol | 2.7.7.58 | - | -
ENTCS: Enterochelin synthase | 3 (2,3-Dihydroxybenzoyl)adenylate + 3 L-seryl-AMP => 6 AMP + Enterochelin + 9 H+ | cytosol | - | WP_018134994.1 | -
DHBSr: 2,3-dihydroxybenzoate adenylate synthase | 2,3-Dihydroxybenzoate + ATP => (2,3-Dihydroxybenzoyl)adenylate + Diphosphate | cytosol | 2.7.7.58 | - | -
MOHMT: 3-methyl-2-oxobutanoate hydroxymethyltransferase | 3-Methyl-2-oxobutanoate + H2O + 5,10-Methylenetetrahydrofolate => 2-Dehydropantoate + 5,6,7,8-Tetrahydrofolate | cytosol | 2.1.2.11 | WP_018134694.1 | -
DPR: 2-dehydropantoate 2-reductase | 2-Dehydropantoate + H+ + Nicotinamide adenine dinucleotide phosphate - reduced => Nicotinamide adenine dinucleotide phosphate + (R)-Pantoate | cytosol | 1.1.1.169 | WP_018134744.1 | -
NADDP: NAD diphosphatase | H2O + Nicotinamide adenine dinucleotide => AMP + 2 H+ + NMN | cytosol | 3.6.1.9 | WP_018133717.1 or WP_018133772.1 or WP_018134932.1 | -
NMNAT: Nicotinamide-nucleotide adenylyltransferase | ATP + H+ + NMN => Nicotinamide adenine dinucleotide + Diphosphate | cytosol | 2.7.7.18 | - | -
NMNN: NMN nucleosidase | H2O + NMN => H+ + Nicotinamide + Alpha-D-Ribose 5-phosphate | cytosol | 3.2.2.14 | - | -
NNAM: Nicotinamidase | H2O + Nicotinamide => Nicotinate + Ammonium | cytosol | 3.5.1.19 | WP_018135757.1 | -
NAMNPP: Nicotinic acid mononucleotide pyrophosphorylase | ATP + H2O + Nicotinate + 5-Phospho-alpha-D-ribose 1-diphosphate => ADP + Nicotinate D-ribonucleotide + Phosphate + Diphosphate | cytosol | 6.3.4.21 | WP_051064544.1 | -
NADK: NAD kinase | ATP + Nicotinamide adenine dinucleotide => ADP + H+ + Nicotinamide adenine dinucleotide phosphate | cytosol | 2.7.1.23 | WP_018134142.1 | -
NADS1: NAD synthase (nh3) | ATP + Deamino-NAD+ + Ammonium => AMP + H+ + Nicotinamide adenine dinucleotide + Diphosphate | cytosol | 6.3.1.5 | WP_018135390.1 | -
SERASr: (L-seryl)adenylate synthase | ATP + H+ + L-Serine <=> Diphosphate + L-seryl-AMP | cytosol | - | - | -
CPPPGO: Coproporphyrinogen oxidase (O2 required) | Coproporphyrinogen III + 2 H+ + O2 => 2 CO2 + 2 H2O + Protoporphyrinogen IX | cytosol | 1.3.3.3 | WP_018135647.1 | -
PPPGO: Protoporphyrinogen oxidase (aerobic) | 1.5 O2 + Protoporphyrinogen IX => 3 H2O + Protoporphyrin | cytosol | 1.3.3.4 | WP_018134456.1 or WP_018135785.1 | -
FCLT: Ferrochelatase | Fe2+ + Protoporphyrin => 2 H+ + Protoheme | cytosol | 4.99.1.1 | WP_018134458.1 | -
G1SAT: Glutamate-1-semialdehyde aminotransferase | L-Glutamate 1-semialdehyde <=> 5-Amino-4-oxopentanoate | cytosol | 5.4.3.8 | WP_018134462.1 | -
PPBNGS: Porphobilinogen synthase | 2 5-Amino-4-oxopentanoate => H+ + 2 H2O + Porphobilinogen | cytosol | 4.2.1.24 | WP_018134461.1 | -
HMBS: Hydroxymethylbilane synthase | H2O + 4 Porphobilinogen => Hydroxymethylbilane + 4 Ammonium | cytosol | 4.3.1.8 | WP_083906542.1 | -
UPP3S: Uroporphyrinogen-III synthase | Hydroxymethylbilane => H2O + Uroporphyrinogen III | cytosol | 4.2.1.75 | WP_018134460.1 | -
UPP3MT: Uroporphyrinogen methyltransferase | 2 S-Adenosyl-L-methionine + Uroporphyrinogen III => 2 S-Adenosyl-L-homocysteine + Dihydrosirohydrochlorin + H+ | cytosol | 2.1.1.107 | WP_018134908.1 | -
SHCHD2: Sirohydrochlorin dehydrogenase (NAD) | Dihydrosirohydrochlorin + Nicotinamide adenine dinucleotide => H+ + Nicotinamide adenine dinucleotide - reduced + Sirohydrochlorin | cytosol | 1.3.1.76 | WP_018134908.1 | -
SHCHF: Sirohydrochlorin ferrochelatase | Fe2+ + Sirohydrochlorin => 3 H+ + Siroheme | cytosol | 4.99.1.4 | WP_018134908.1 | -
SHCHD3 | Dihydrosirohydrochlorin + Nicotinamide adenine dinucleotide => H+ + Nicotinamide adenine dinucleotide - reduced + Sirohydrochlorin 2 | cytosol | - | WP_018134908.1 | -
UPPDC1: Uroporphyrinogen decarboxylase (uroporphyrinogen III) | 4 H+ + Uroporphyrinogen III => 4 CO2 + Coproporphyrinogen III | cytosol | 4.1.1.37 | WP_018134455.1 | -
GLUTRR: Glutamyl-tRNA reductase | L-Glutamyl-tRNA(Glu) + H+ + Nicotinamide adenine dinucleotide phosphate - reduced => L-Glutamate 1-semialdehyde + Nicotinamide adenine dinucleotide phosphate + TRNA (Glu) | cytosol | 1.2.1.70 | WP_018134454.1 | -
GLUTRS: Glutamyl-tRNA synthetase | ATP + L-Glutamate + TRNA (Glu) => AMP + L-Glutamyl-tRNA(Glu) + Diphosphate | cytosol | 6.1.1.24 | WP_018135362.1 | -